Cardiolipin Biosynthesis CL(i-12:0/a-21:0/i-17:0/18:2(9Z,11Z)) (SMP0050611, PW051519)

Organism: Homo sapiens
Category: Disease

Steps:
1. NADH + Dihydroxyacetone phosphate + Hydrogen Ion => NAD + Glycerol 3-phosphate; enzyme: Glycerol-3-phosphate dehydrogenase [NAD(+)], cytoplasmic (GPD1)
2. Isododecanoyl-CoA + Glycerol 3-phosphate => Coenzyme A + LPA(i-12:0/0:0); enzyme: Glycerol-3-phosphate acyltransferase 1, mitochondrial (GPAM)
3. LPA(i-12:0/0:0) + Anteisoheneicosanoyl-CoA => Coenzyme A + PA(i-12:0/a-21:0); enzyme: 1-acyl-sn-glycerol-3-phosphate acyltransferase epsilon (AGPAT5)
4. Cytidine triphosphate + PA(i-12:0/a-21:0) => CDP-DG(i-12:0/a-21:0) + Pyrophosphate; enzyme: Phosphatidate cytidylyltransferase 2 (CDS2); EC 2.7.7.41
5. CDP-DG(i-12:0/a-21:0) + Glycerol 3-phosphate => Cytidine monophosphate + PGP(i-12:0/a-21:0); enzyme: CDP-diacylglycerol--glycerol-3-phosphate 3-phosphatidyltransferase, mitochondrial (PGS1); EC 2.7.8.5
6. Water + PGP(i-12:0/a-21:0) => Phosphate + PG(i-12:0/a-21:0); enzyme: Phosphatidylglycerophosphatase and protein-tyrosine phosphatase 1 (PTPMT1)
7. CDP-DG(i-17:0/18:2(9Z,11Z)) + PG(i-12:0/a-21:0) => Cytidine monophosphate + CL(i-12:0/a-21:0/i-17:0/18:2(9Z,11Z)); enzyme: Cardiolipin synthase (CRLS1)

Linked pathways:
Glycolysis via Dihydroxyacetone phosphate

Proteins:
Phosphatidate cytidylyltransferase 2 (CDS2, O95674); Cardiolipin synthase (CRLS1, Q9UJA2); CDP-diacylglycerol--glycerol-3-phosphate 3-phosphatidyltransferase, mitochondrial (PGS1, Q32NB8); Glycerol-3-phosphate acyltransferase 1, mitochondrial (GPAM, Q9HCL2); Glycerol-3-phosphate dehydrogenase [NAD(+)], cytoplasmic (GPD1, P21695); Phosphatidylglycerophosphatase and protein-tyrosine phosphatase 1 (PTPMT1, Q8WUK0); 1-acyl-sn-glycerol-3-phosphate acyltransferase epsilon (AGPAT5, Q9NUQ2)

Metabolites:
Anteisoheneicosanoyl-CoA; CDP-DG(i-12:0/a-21:0); CDP-DG(i-17:0/18:2(9Z,11Z)); CL(i-12:0/a-21:0/i-17:0/18:2(9Z,11Z)); Coenzyme A; Cytidine monophosphate; Cytidine triphosphate; Dihydroxyacetone phosphate; Glycerol 3-phosphate; Hydrogen Ion; Isododecanoyl-CoA; LPA(i-12:0/0:0); NAD; NADH; PA(i-12:0/a-21:0); PG(i-12:0/a-21:0); PGP(i-12:0/a-21:0); Phosphate; Pyrophosphate; Water

Summary:
Cardiolipin (CL) is an important component of the inner mitochondrial membrane where it constitutes about 20% of the total lipid composition. It is essential for the optimal function of numerous enzymes that are involved in mitochondrial energy metabolism. (Wikipedia) Cardiolipin biosynthesis occurs mainly in the mitochondria, but there also exists an alternative synthesis route for CDP-diacylglycerol that takes place in the endoplasmic reticulum. This second route may supplement this pathway. All membrane-localized enzymes are coloured dark green in the image. First, dihydroxyacetone phosphate (or glycerone phosphate) from glycolysis is used by the cytosolic enzyme glycerol-3-phosphate dehydrogenase [NAD(+)] to synthesize sn-glycerol 3-phosphate. Second, the mitochondrial outer membrane enzyme glycerol-3-phosphate acyltransferase esterifies an acyl-group to the sn-1 position of sn-glycerol 3-phosphate to form 1-acyl-sn-glycerol 3-phosphate (lysophosphatidic acid or LPA). Third, the enzyme 1-acyl-sn-glycerol-3-phosphate acyltransferase converts LPA into phosphatidic acid (PA or 1,2-diacyl-sn-glycerol 3-phosphate) by esterifying an acyl-group to the sn-2 position of the glycerol backbone. PA is then transferred to the inner mitochondrial membrane to continue cardiolipin synthesis. Fourth, magnesium-dependent phosphatidate cytidylyltransferase catalyzes the conversion of PA into CDP-diacylglycerol. Fifth, CDP-diacylglycerol--glycerol-3-phosphate 3-phosphatidyltransferase synthesizes phosphatidylglycerophosphate (PGP). Sixth, phosphatidylglycerophosphatase and protein-tyrosine phosphatase dephosphorylates PGP to form phosphatidylglycerol (PG). Last, cardiolipin synthase catalyzes the synthesis of cardiolipin by transferring a phosphatidyl group from a second CDP-diacylglycerol to PG. It requires a divalent metal cation cofactor. Newly synthesized cardiolipins undergo remodeling, a process carried out by the enzyme tafazzin. A mutated tafazzin gene disrupts this post-synthetic remodeling and causes Barth syndrome (BTHS), an X-linked human disease (PMID: 16973164). BTHS patients seem to lack acyl specificity and consequently, many potential cardiolipin species can exist (PMID: 16226238).

References:
PMID 16678169, PMID 21173190, PMID 22409430, PMID 18238778, PMID 16460752, PMID 24549054, PMID 7772607, PMID 14702039, PMID 17974005